AGORA2 Escherichia coli KTE119: Fatty acid synthesis
Organism: Escherichia coli KTE119
133 reactions and 13 genes.

1. 10-methyl-trans-undec-2-enoyl-ACPNAD+ oxidoreductase (A-specific), EC 1.3.1.9
   10-methyl-trans-undec-2-enoyl-ACP + H+ + NADH -> 10-methyl-undecanoyl-ACP + NAD+  (cytosol)
   Genes: A1Y7_RS15265

2. 10-methyl-undecanoyl-ACPmalonyl-[acyl-carrier-protein] C-acyltransferase (decarboxylating), EC 2.3.1.41
   10-methyl-undecanoyl-ACP + H+ + Malonyl-[acyl-carrier protein] -> 12-methyl-3-oxo-tridecanoyl-ACP + acyl carrier protein + CO2  (cytosol)
   Genes: A1Y7_RS16460 and A1Y7_RS16440

3. 12-methyl-3-oxo-tridecanoyl-ACPNADP+ oxidoreductase, EC 1.1.1.100
   12-methyl-3-oxo-tridecanoyl-ACP + H+ + NADPH <-> 12-methyl-3-hydroxy-tridecanoyl-ACP + NADP+  (cytosol)
   Genes: A1Y7_RS23085 or A1Y7_RS16450

4. Fatty-acyl-ACP synthase (n-C14:0ACP), reversed
   acyl carrier protein + CO2 + H2O + Myristoyl-ACP (n-C14:0ACP) + 2 NADP+ -> Dodecanoyl-ACP (n-C12:0ACP) + 3 H+ + Malonyl-[acyl-carrier protein] + 2 NADPH  (cytosol)

5. 3-oxoacyl-[acyl-carrier-protein] synthase (n-C14:0), EC 2.3.1.41
   Dodecanoyl-ACP (n-C12:0ACP) + H+ + Malonyl-[acyl-carrier protein] -> 3-Oxotetradecanoyl-[acyl-carrier protein] + acyl carrier protein + CO2  (cytosol)
   Genes: (A1Y7_RS16460 and A1Y7_RS16440) or A1Y7_RS09905

6. 3-oxoacyl-[acyl-carrier-protein] reductase (n-C14:0), EC 1.1.1.100
   3-Oxotetradecanoyl-[acyl-carrier protein] + H+ + NADPH <-> (R)-3-Hydroxytetradecanoyl-[acyl-carrier protein] + NADP+  (cytosol)
   Genes: A1Y7_RS23085 or A1Y7_RS16450

7. 3-hydroxyacyl-[acyl-carrier-protein] dehydratase (n-C14:0), EC 4.2.1.59
   (R)-3-Hydroxytetradecanoyl-[acyl-carrier protein] -> H2O + trans-Tetradec-2-enoyl-[acyl-carrier protein]  (cytosol)

8. enoyl-[acyl-carrier-protein] reductase (NADH) (n-C14:0), EC 1.3.1.9
   H+ + NADH + trans-Tetradec-2-enoyl-[acyl-carrier protein] -> Myristoyl-ACP (n-C14:0ACP) + NAD+  (cytosol)
   Genes: A1Y7_RS15265

9. 3-oxoacyl-[acyl-carrier-protein] synthase (n-C16:0), EC 2.3.1.41
   H+ + Malonyl-[acyl-carrier protein] + Myristoyl-ACP (n-C14:0ACP) -> 3-Oxohexadecanoyl-[acyl-carrier protein] + acyl carrier protein + CO2  (cytosol)
   Genes: (A1Y7_RS16440 and A1Y7_RS16460) or A1Y7_RS09905

10. 3-oxoacyl-[acyl-carrier-protein] reductase (n-C16:0), EC 1.1.1.100
   3-Oxohexadecanoyl-[acyl-carrier protein] + H+ + NADPH <-> R-3-hydroxypalmitoyl-[acyl-carrier protein] + NADP+  (cytosol)
   Genes: A1Y7_RS16450 or A1Y7_RS23085

11. 3-hydroxyacyl-[acyl-carrier-protein] dehydratase (n-C16:0), EC 4.2.1.59
   R-3-hydroxypalmitoyl-[acyl-carrier protein] -> H2O + trans-Hexadec-2-enoyl-[acyl-carrier protein]  (cytosol)

12. enoyl-[acyl-carrier-protein] reductase (NADH) (n-C16:0), EC 1.3.1.9
   H+ + NADH + trans-Hexadec-2-enoyl-[acyl-carrier protein] -> NAD+ + Palmitoyl-ACP (n-C16:0ACP)  (cytosol)
   Genes: A1Y7_RS15265

13. 3-oxoacyl-[acyl-carrier-protein] synthase (n-C18:0), EC 2.3.1.41
   H+ + Malonyl-[acyl-carrier protein] + Palmitoyl-ACP (n-C16:0ACP) -> 3-Oxooctadecanoyl-[acyl-carrier protein] + acyl carrier protein + CO2  (cytosol)
   Genes: A1Y7_RS16460 and A1Y7_RS16440

14. 3-oxoacyl-[acyl-carrier-protein] reductase (n-C18:0), EC 1.1.1.100
   3-Oxooctadecanoyl-[acyl-carrier protein] + H+ + NADPH <-> (R)-3-Hydroxyoctadecanoyl-[acyl-carrier protein] + NADP+  (cytosol)
   Genes: A1Y7_RS23085 or A1Y7_RS16450

15. 3-hydroxyacyl-[acyl-carrier-protein] dehydratase (n-C18:0), EC 4.2.1.59
   (R)-3-Hydroxyoctadecanoyl-[acyl-carrier protein] -> H2O + trans-octadec-2-enoyl-[acyl-carrier protein]  (cytosol)

16. enoyl-[acyl-carrier-protein] reductase (NADH) (n-C18:0), EC 1.3.1.9
   H+ + NADH + trans-octadec-2-enoyl-[acyl-carrier protein] -> NAD+ + Octadecanoyl-ACP (n-C18:0ACP)  (cytosol)
   Genes: A1Y7_RS15265

17. 3-oxoacyl-[acyl-carrier-protein] synthase (n-C10:0), EC 2.3.1.41
   H+ + Malonyl-[acyl-carrier protein] + Octanoyl-ACP (n-C8:0ACP) -> 3-Oxodecanoyl-[acyl-carrier protein] + acyl carrier protein + CO2  (cytosol)
   Genes: (A1Y7_RS16460 and A1Y7_RS16440) or A1Y7_RS09905

18. 3-oxoacyl-[acyl-carrier-protein] reductase (n-C10:0), EC 1.1.1.100
   3-Oxodecanoyl-[acyl-carrier protein] + H+ + NADPH <-> (R)-3-Hydroxydecanoyl-[acyl-carrier protein] + NADP+  (cytosol)
   Genes: A1Y7_RS16450 or A1Y7_RS23085

19. 3-hydroxyacyl-[acyl-carrier-protein] dehydratase (n-C10:0), EC 4.2.1.59
   (R)-3-Hydroxydecanoyl-[acyl-carrier protein] -> H2O + trans-Dec-2-enoyl-[acyl-carrier protein]  (cytosol)

20. enoyl-[acyl-carrier-protein] reductase (NADH) (n-C10:0), EC 1.3.1.9
   H+ + NADH + trans-Dec-2-enoyl-[acyl-carrier protein] -> Decanoyl-ACP (n-C10:0ACP) + NAD+  (cytosol)
   Genes: A1Y7_RS15265

21. 3-oxoacyl-[acyl-carrier-protein] synthase (n-C12:0), EC 2.3.1.41
   Decanoyl-ACP (n-C10:0ACP) + H+ + Malonyl-[acyl-carrier protein] -> 3-Oxododecanoyl-[acyl-carrier protein] + acyl carrier protein + CO2  (cytosol)
   Genes: (A1Y7_RS16440 and A1Y7_RS16460) or A1Y7_RS09905

22. 3-oxoacyl-[acyl-carrier-protein] reductase (n-C12:0), EC 1.1.1.100
   3-Oxododecanoyl-[acyl-carrier protein] + H+ + NADPH <-> (R)-3-Hydroxydodecanoyl-[acyl-carrier protein] + NADP+  (cytosol)
   Genes: A1Y7_RS16450 or A1Y7_RS23085

23. 3-hydroxyacyl-[acyl-carrier-protein] dehydratase (n-C12:0), EC 4.2.1.59
   (R)-3-Hydroxydodecanoyl-[acyl-carrier protein] -> H2O + trans-Dodec-2-enoyl-[acyl-carrier protein]  (cytosol)

24. enoyl-[acyl-carrier-protein] reductase (NADH) (n-C12:0), EC 1.3.1.9
   H+ + NADH + trans-Dodec-2-enoyl-[acyl-carrier protein] -> Dodecanoyl-ACP (n-C12:0ACP) + NAD+  (cytosol)
   Genes: A1Y7_RS15265

25. 10-methyl-dodecanoyl-ACPmalonyl-[acyl-carrier-protein] C-acyltransferase (decarboxylating), EC 2.3.1.41
   10-methyl-dodecanoyl-ACP + H+ + Malonyl-[acyl-carrier protein] -> 12-methyl-3-oxo-tetra-decanoyl-ACP + acyl carrier protein + CO2  (cytosol)
   Genes: A1Y7_RS16460 and A1Y7_RS16440

26. 12-methyl-3-oxo-tetra-decanoyl-ACPNADP+ oxidoreductase, EC 1.1.1.100
   12-methyl-3-oxo-tetra-decanoyl-ACP + H+ + NADPH <-> 12-methyl-3-hydroxy-tetra-decanoyl-ACP + NADP+  (cytosol)
   Genes: A1Y7_RS16450 or A1Y7_RS23085

27. 12-methyl-3-hydroxy-tetra-decanoyl-ACP hydro-lyase, EC 4.2.1.59
   12-methyl-3-hydroxy-tetra-decanoyl-ACP -> 12-methyl-trans-tetra-dec-2-enoyl-ACP + H2O  (cytosol)

28. 12-methyl-trans-tetra-dec-2-enoyl-ACPNAD+ oxidoreductase (A-specific), EC 1.3.1.9
   12-methyl-trans-tetra-dec-2-enoyl-ACP + H+ + NADH -> 12-methyl-tetra-decanoyl-ACP + NAD+  (cytosol)
   Genes: A1Y7_RS15265

29. 12-methyl-tetra-decanoyl-ACPmalonyl-[acyl-carrier-protein] C-acyltransferase (decarboxylating), EC 2.3.1.41
   12-methyl-tetra-decanoyl-ACP + H+ + Malonyl-[acyl-carrier protein] -> 14-methyl-3-oxo-hexa-decanoyl-ACP + acyl carrier protein + CO2  (cytosol)
   Genes: A1Y7_RS16460 and A1Y7_RS16440

30. 14-methyl-3-oxo-hexa-decanoyl-ACPNADP+ oxidoreductase, EC 1.1.1.100
   14-methyl-3-oxo-hexa-decanoyl-ACP + H+ + NADPH <-> 14-methyl-3-hydroxy-hexa-decanoyl-ACP + NADP+  (cytosol)
   Genes: A1Y7_RS16450 or A1Y7_RS23085

31. 14-methyl-3-hydroxy-hexa-decanoyl-ACP hydro-lyase, EC 4.2.1.59
   14-methyl-3-hydroxy-hexa-decanoyl-ACP -> 14-methyl-trans-hexa-dec-2-enoyl-ACP + H2O  (cytosol)

32. 14-methyl-trans-hexa-dec-2-enoyl-ACPNAD+ oxidoreductase (A-specific), EC 1.3.1.9
   14-methyl-trans-hexa-dec-2-enoyl-ACP + H+ + NADH -> 14-methyl-hexa-decanoyl-ACP + NAD+  (cytosol)
   Genes: A1Y7_RS15265

33. 11-methyl-dodecanoyl-ACPmalonyl-[acyl-carrier-protein] C-acyltransferase (decarboxylating), EC 2.3.1.41
   11-methyl-dodecanoyl-ACP + H+ + Malonyl-[acyl-carrier protein] -> 13-methyl-3-oxo-tetra-decanoyl-ACP + acyl carrier protein + CO2  (cytosol)
   Genes: A1Y7_RS16460 and A1Y7_RS16440

34. 13-methyl-3-oxo-tetra-decanoyl-ACPNADP+ oxidoreductase, EC 1.1.1.100
   13-methyl-3-oxo-tetra-decanoyl-ACP + H+ + NADPH <-> 13-methyl-3-hydroxy-tetra-decanoyl-ACP + NADP+  (cytosol)
   Genes: A1Y7_RS16450 or A1Y7_RS23085

35. 13-methyl-3-hydroxy-tetra-decanoyl-ACP hydro-lyase, EC 4.2.1.59
   13-methyl-3-hydroxy-tetra-decanoyl-ACP -> 13-methyl-trans-tetra-dec-2-enoyl-ACP + H2O  (cytosol)

36. 13-methyl-trans-tetra-dec-2-enoyl-ACPNAD+ oxidoreductase (A-specific), EC 1.3.1.9
   13-methyl-trans-tetra-dec-2-enoyl-ACP + H+ + NADH -> 13-methyl-tetra-decanoyl-ACP + NAD+  (cytosol)
   Genes: A1Y7_RS15265

37. 13-methyl-tetra-decanoyl-ACPmalonyl-[acyl-carrier-protein] C-acyltransferase (decarboxylating), EC 2.3.1.41
   13-methyl-tetra-decanoyl-ACP + H+ + Malonyl-[acyl-carrier protein] -> 15-methyl-3-oxo-hexa-decanoyl-ACP + acyl carrier protein + CO2  (cytosol)
   Genes: A1Y7_RS16460 and A1Y7_RS16440

38. 15-methyl-3-oxo-hexa-decanoyl-ACPNADP+ oxidoreductase, EC 1.1.1.100
   15-methyl-3-oxo-hexa-decanoyl-ACP + H+ + NADPH <-> 15-methyl-3-hydroxy-hexa-decanoyl-ACP + NADP+  (cytosol)
   Genes: A1Y7_RS23085 or A1Y7_RS16450

39. 15-methyl-3-hydroxy-hexa-decanoyl-ACP hydro-lyase, EC 4.2.1.59
   15-methyl-3-hydroxy-hexa-decanoyl-ACP -> 15-methyl-trans-hexa-dec-2-enoyl-ACP + H2O  (cytosol)

40. 15-methyl-trans-hexa-dec-2-enoyl-ACPNAD+ oxidoreductase (A-specific), EC 1.3.1.9
   15-methyl-trans-hexa-dec-2-enoyl-ACP + H+ + NADH -> 15-methyl-hexa-decanoyl-ACP + NAD+  (cytosol)
   Genes: A1Y7_RS15265

41. 12-methyl-tridecanoyl-ACPmalonyl-[acyl-carrier-protein] C-acyltransferase (decarboxylating), EC 2.3.1.41
   12-methyl-tridecanoyl-ACP + H+ + Malonyl-[acyl-carrier protein] -> 14-methyl-3-oxo-pentadecanoyl-ACP + acyl carrier protein + CO2  (cytosol)
   Genes: A1Y7_RS16460 and A1Y7_RS16440

42. 14-methyl-3-oxo-pentadecanoyl-ACPNADP+ oxidoreductase, EC 1.1.1.100
   14-methyl-3-oxo-pentadecanoyl-ACP + H+ + NADPH <-> 14-methyl-3-hydroxy-pentadecanoyl-ACP + NADP+  (cytosol)
   Genes: A1Y7_RS16450 or A1Y7_RS23085

43. 2-methylpropionyl-ACPmalonyl-[acyl-carrier-protein] C-acyltransferase (decarboxylating), EC 2.3.1.41
   2-methylpropionyl-ACP,isobutyryl-ACP + H+ + Malonyl-[acyl-carrier protein] -> 4-methyl-3-oxo-pentanoyl-ACP + acyl carrier protein + CO2  (cytosol)
   Genes: A1Y7_RS16460 and A1Y7_RS16440

44. 4-methyl-3-oxo-pentanoyl-ACPNADP+ oxidoreductase, EC 1.1.1.100
   4-methyl-3-oxo-pentanoyl-ACP + H+ + NADPH <-> 4-methyl-3-hydroxy-pentanoyl-ACP + NADP+  (cytosol)
   Genes: A1Y7_RS16450 or A1Y7_RS23085

45. 3-methylbutanoyl-ACPmalonyl-[acyl-carrier-protein] C-acyltransferase (decarboxylating), EC 2.3.1.41
   3-methylbutanoyl-ACP,isovaleryl-ACP + H+ + Malonyl-[acyl-carrier protein] -> 5-methyl-3-oxo-hexanoyl-ACP + acyl carrier protein + CO2  (cytosol)
   Genes: A1Y7_RS16460 and A1Y7_RS16440

46. 5-methyl-3-oxo-hexanoyl-ACPNADP+ oxidoreductase, EC 1.1.1.100
   5-methyl-3-oxo-hexanoyl-ACP + H+ + NADPH <-> 5-methyl-3-hydroxy-hexanoyl-ACP + NADP+  (cytosol)
   Genes: A1Y7_RS23085 or A1Y7_RS16450

47. 5-methyl-3-hydroxy-hexanoyl-ACP hydro-lyase, EC 4.2.1.59
   5-methyl-3-hydroxy-hexanoyl-ACP -> 5-methyl-trans-hex-2-enoyl-ACP + H2O  (cytosol)

48. 5-methyl-trans-hex-2-enoyl-ACPNAD+ oxidoreductase (A-specific), EC 1.3.1.9
   5-methyl-trans-hex-2-enoyl-ACP + H+ + NADH -> 5-methyl-hexanoyl-ACP + NAD+  (cytosol)
   Genes: A1Y7_RS15265

49. 5-methyl-hexanoyl-ACPmalonyl-[acyl-carrier-protein] C-acyltransferase (decarboxylating), EC 2.3.1.41
   5-methyl-hexanoyl-ACP + H+ + Malonyl-[acyl-carrier protein] -> 7-methyl-3-oxo-octanoyl-ACP + acyl carrier protein + CO2  (cytosol)
   Genes: A1Y7_RS16440 and A1Y7_RS16460

50. 7-methyl-3-oxo-octanoyl-ACPNADP+ oxidoreductase, EC 1.1.1.100
   7-methyl-3-oxo-octanoyl-ACP + H+ + NADPH <-> 7-methyl-3-hydroxy-octanoyl-ACP + NADP+  (cytosol)
   Genes: A1Y7_RS23085 or A1Y7_RS16450

51. 7-methyl-3-hydroxy-octanoyl-ACP hydro-lyase, EC 4.2.1.59
   7-methyl-3-hydroxy-octanoyl-ACP -> 7-methyl-trans-oct-2-enoyl-ACP + H2O  (cytosol)

52. 7-methyl-trans-oct-2-enoyl-ACPNAD+ oxidoreductase (A-specific), EC 1.3.1.9
   7-methyl-trans-oct-2-enoyl-ACP + H+ + NADH -> 7-methyl-octanoyl-ACP + NAD+  (cytosol)
   Genes: A1Y7_RS15265

53. 7-methyl-octanoyl-ACPmalonyl-[acyl-carrier-protein] C-acyltransferase (decarboxylating), EC 2.3.1.41
   7-methyl-octanoyl-ACP + H+ + Malonyl-[acyl-carrier protein] -> 9-methyl-3-oxo-decanoyl-ACP + acyl carrier protein + CO2  (cytosol)
   Genes: A1Y7_RS16440 and A1Y7_RS16460

54. 9-methyl-3-oxo-decanoyl-ACPNADP+ oxidoreductase, EC 1.1.1.100
   9-methyl-3-oxo-decanoyl-ACP + H+ + NADPH <-> 9-methyl-3-hydroxy-decanoyl-ACP + NADP+  (cytosol)
   Genes: A1Y7_RS16450 or A1Y7_RS23085

55. 9-methyl-3-hydroxy-decanoyl-ACP hydro-lyase, EC 4.2.1.59
   9-methyl-3-hydroxy-decanoyl-ACP -> 9-methyl-trans-dec-2-enoyl-ACP + H2O  (cytosol)

56. 9-methyl-trans-dec-2-enoyl-ACPNAD+ oxidoreductase (A-specific), EC 1.3.1.9
   9-methyl-trans-dec-2-enoyl-ACP + H+ + NADH -> 9-methyl-decanoyl-ACP + NAD+  (cytosol)
   Genes: A1Y7_RS15265

57. 9-methyl-decanoyl-ACPmalonyl-[acyl-carrier-protein] C-acyltransferase (decarboxylating), EC 2.3.1.41
   9-methyl-decanoyl-ACP + H+ + Malonyl-[acyl-carrier protein] -> 11-methyl-3-oxo-dodecanoyl-ACP + acyl carrier protein + CO2  (cytosol)
   Genes: A1Y7_RS16460 and A1Y7_RS16440

58. 11-methyl-3-oxo-dodecanoyl-ACPNADP+ oxidoreductase, EC 1.1.1.100
   11-methyl-3-oxo-dodecanoyl-ACP + H+ + NADPH <-> 11-methyl-3-hydroxy-dodecanoyl-ACP + NADP+  (cytosol)
   Genes: A1Y7_RS16450 or A1Y7_RS23085

59. 11-methyl-3-hydroxy-dodecanoyl-ACP hydro-lyase, EC 4.2.1.59
   11-methyl-3-hydroxy-dodecanoyl-ACP -> 11-methyl-trans-dodec-2-enoyl-ACP + H2O  (cytosol)

60. 11-methyl-trans-dodec-2-enoyl-ACPNAD+ oxidoreductase (A-specific), EC 1.3.1.9
   11-methyl-trans-dodec-2-enoyl-ACP + H+ + NADH -> 11-methyl-dodecanoyl-ACP + NAD+  (cytosol)
   Genes: A1Y7_RS15265

61. 4-methyl-3-oxo-hexanoyl-ACPmalonyl-[acyl-carrier-protein] C-acyltransferase (decarboxylating), EC 2.3.1.41
   2-methylbutanoyl-ACP,2-methylbutyryl-ACP + H+ + Malonyl-[acyl-carrier protein] -> 4-methyl-3-oxo-hexanoyl-ACP + acyl carrier protein + CO2  (cytosol)
   Genes: A1Y7_RS16460 and A1Y7_RS16440

62. 4-methyl-3-oxo-hexanoyl-ACPNADP+ oxidoreductase, EC 1.1.1.100
   4-methyl-3-oxo-hexanoyl-ACP + H+ + NADPH <-> 4-methyl-3-hydroxy-hexanoyl-ACP + NADP+  (cytosol)
   Genes: A1Y7_RS23085 or A1Y7_RS16450

63. 4-methyl-3-hydroxy-hexanoyl-ACP hydro-lyase, EC 4.2.1.59
   4-methyl-3-hydroxy-hexanoyl-ACP -> 4-methyl-trans-hex-2-enoyl-ACP + H2O  (cytosol)

64. 4-methyl-trans-hex-2-enoyl-ACPNAD+ oxidoreductase (A-specific), EC 1.3.1.9
   4-methyl-trans-hex-2-enoyl-ACP + H+ + NADH -> 4-methyl-hexanoyl-ACP + NAD+  (cytosol)
   Genes: A1Y7_RS15265

65. 4-methyl-hexanoyl-ACPmalonyl-[acyl-carrier-protein] C-acyltransferase (decarboxylating), EC 2.3.1.41
   4-methyl-hexanoyl-ACP + H+ + Malonyl-[acyl-carrier protein] -> 6-methyl-3-oxo-octanoyl-ACP + acyl carrier protein + CO2  (cytosol)
   Genes: A1Y7_RS16440 and A1Y7_RS16460

66. 6-methyl-3-oxo-octanoyl-ACPNADP+ oxidoreductase, EC 1.1.1.100
   6-methyl-3-oxo-octanoyl-ACP + H+ + NADPH <-> 6-methyl-3-hydroxy-octanoyl-ACP + NADP+  (cytosol)
   Genes: A1Y7_RS16450 or A1Y7_RS23085

67. 6-methyl-3-hydroxy-octanoyl-ACP hydro-lyase, EC 4.2.1.59
   6-methyl-3-hydroxy-octanoyl-ACP -> 6-methyl-trans-oct-2-enoyl-ACP + H2O  (cytosol)

68. 6-methyl-trans-oct-2-enoyl-ACPNAD+ oxidoreductase (A-specific), EC 1.3.1.9
   6-methyl-trans-oct-2-enoyl-ACP + H+ + NADH -> 6-methyl-octanoyl-ACP + NAD+  (cytosol)
   Genes: A1Y7_RS15265

69. 6-methyl-octanoyl-ACPmalonyl-[acyl-carrier-protein] C-acyltransferase (decarboxylating), EC 2.3.1.41
   6-methyl-octanoyl-ACP + H+ + Malonyl-[acyl-carrier protein] -> 8-methyl-3-oxo-decanoyl-ACP + acyl carrier protein + CO2  (cytosol)
   Genes: A1Y7_RS16460 and A1Y7_RS16440

70. 8-methyl-3-oxo-decanoyl-ACPNADP+ oxidoreductase, EC 1.1.1.100
   8-methyl-3-oxo-decanoyl-ACP + H+ + NADPH <-> 8-methyl-3-hydroxy-decanoyl-ACP + NADP+  (cytosol)
   Genes: A1Y7_RS23085 or A1Y7_RS16450

71. 8-methyl-3-hydroxy-decanoyl-ACP hydro-lyase, EC 4.2.1.59
   8-methyl-3-hydroxy-decanoyl-ACP -> 8-methyl-trans-dec-2-enoyl-ACP + H2O  (cytosol)

72. 8-methyl-trans-dec-2-enoyl-ACPNAD+ oxidoreductase (A-specific), EC 1.3.1.9
   8-methyl-trans-dec-2-enoyl-ACP + H+ + NADH -> 8-methyl-decanoyl-ACP + NAD+  (cytosol)
   Genes: A1Y7_RS15265

73. 8-methyl-decanoyl-ACPmalonyl-[acyl-carrier-protein] C-acyltransferase (decarboxylating), EC 2.3.1.41
   8-methyl-decanoyl-ACP + H+ + Malonyl-[acyl-carrier protein] -> 10-methyl-3-oxo-dodecanoyl-ACP + acyl carrier protein + CO2  (cytosol)
   Genes: A1Y7_RS16440 and A1Y7_RS16460

74. 10-methyl-3-oxo-dodecanoyl-ACPNADP+ oxidoreductase, EC 1.1.1.100
   10-methyl-3-oxo-dodecanoyl-ACP + H+ + NADPH <-> 10-methyl-3-hydroxy-dodecanoyl-ACP + NADP+  (cytosol)
   Genes: A1Y7_RS16450 or A1Y7_RS23085

75. 10-methyl-3-hydroxy-dodecanoyl-ACP hydro-lyase, EC 4.2.1.59
   10-methyl-3-hydroxy-dodecanoyl-ACP -> 10-methyl-trans-dodec-2-enoyl-ACP + H2O  (cytosol)

76. 10-methyl-trans-dodec-2-enoyl-ACPNAD+ oxidoreductase (A-specific), EC 1.3.1.9
   10-methyl-trans-dodec-2-enoyl-ACP + H+ + NADH -> 10-methyl-dodecanoyl-ACP + NAD+  (cytosol)
   Genes: A1Y7_RS15265

77. 4-methyl-pentanoyl-ACPmalonyl-[acyl-carrier-protein] C-acyltransferase (decarboxylating), EC 2.3.1.41
   4-methyl-pentanoyl-ACP + H+ + Malonyl-[acyl-carrier protein] -> 6-methyl-3-oxo-heptanoyl-ACP + acyl carrier protein + CO2  (cytosol)
   Genes: A1Y7_RS16440 and A1Y7_RS16460

78. 6-methyl-3-oxo-heptanoyl-ACPNADP+ oxidoreductase, EC 1.1.1.100
   6-methyl-3-oxo-heptanoyl-ACP + H+ + NADPH <-> 6-methyl-3-hydroxy-heptanoyl-ACP + NADP+  (cytosol)
   Genes: A1Y7_RS23085 or A1Y7_RS16450

79. 3-oxoacyl-[acyl-carrier-protein] synthase (n-C6:0), EC 2.3.1.41
   Butyryl-ACP (n-C4:0ACP) + H+ + Malonyl-[acyl-carrier protein] -> 3-Oxohexanoyl-[acyl-carrier protein] + acyl carrier protein + CO2  (cytosol)
   Genes: (A1Y7_RS16440 and A1Y7_RS16460) or A1Y7_RS09905

80. 3-oxoacyl-[acyl-carrier-protein] reductase (n-C6:0), EC 1.1.1.100
   3-Oxohexanoyl-[acyl-carrier protein] + H+ + NADPH <-> (R)-3-Hydroxyhexanoyl-[acyl-carrier protein] + NADP+  (cytosol)
   Genes: A1Y7_RS16450 or A1Y7_RS23085

81. 3-hydroxyacyl-[acyl-carrier-protein] dehydratase (n-C6:0), EC 4.2.1.59
   (R)-3-Hydroxyhexanoyl-[acyl-carrier protein] -> H2O + trans-Hex-2-enoyl-[acyl-carrier protein]  (cytosol)

82. enoyl-[acyl-carrier-protein] reductase (NADH) (n-C6:0), EC 1.3.1.9
   H+ + NADH + trans-Hex-2-enoyl-[acyl-carrier protein] -> Hexanoyl-ACP (n-C6:0ACP) + NAD+  (cytosol)
   Genes: A1Y7_RS15265

83. 3-oxoacyl-[acyl-carrier-protein] synthase (n-C8:0), EC 2.3.1.41
   H+ + Hexanoyl-ACP (n-C6:0ACP) + Malonyl-[acyl-carrier protein] -> 3-Oxooctanoyl-[acyl-carrier protein] + acyl carrier protein + CO2  (cytosol)
   Genes: (A1Y7_RS16440 and A1Y7_RS16460) or A1Y7_RS09905

84. 3-oxoacyl-[acyl-carrier-protein] reductase (n-C8:0), EC 1.1.1.100
   3-Oxooctanoyl-[acyl-carrier protein] + H+ + NADPH <-> (R)-3-Hydroxyoctanoyl-[acyl-carrier protein] + NADP+  (cytosol)
   Genes: A1Y7_RS16450 or A1Y7_RS23085

85. 3-hydroxyacyl-[acyl-carrier-protein] dehydratase (n-C8:0), EC 4.2.1.59
   (R)-3-Hydroxyoctanoyl-[acyl-carrier protein] -> H2O + trans-Oct-2-enoyl-[acyl-carrier protein]  (cytosol)

86. enoyl-[acyl-carrier-protein] reductase (NADH) (n-C8:0), EC 1.3.1.9
   H+ + NADH + trans-Oct-2-enoyl-[acyl-carrier protein] -> NAD+ + Octanoyl-ACP (n-C8:0ACP)  (cytosol)
   Genes: A1Y7_RS15265

87. 6-methyl-heptanoyl-ACPmalonyl-[acyl-carrier-protein] C-acyltransferase (decarboxylating), EC 2.3.1.41
   6-methyl-heptanoyl-ACP + H+ + Malonyl-[acyl-carrier protein] -> 8-methyl-3-oxo-nonanoyl-ACP + acyl carrier protein + CO2  (cytosol)
   Genes: A1Y7_RS16460 and A1Y7_RS16440

88. 8-methyl-3-oxo-nonanoyl-ACPNADP+ oxidoreductase, EC 1.1.1.100
   8-methyl-3-oxo-nonanoyl-ACP + H+ + NADPH <-> 8-methyl-3-hydroxy-nonanoyl-ACP + NADP+  (cytosol)
   Genes: A1Y7_RS23085 or A1Y7_RS16450

89. 8-methyl-nonanoyl-ACPmalonyl-[acyl-carrier-protein] C-acyltransferase (decarboxylating), EC 2.3.1.41
   8-methyl-nonanoyl-ACP + H+ + Malonyl-[acyl-carrier protein] -> 10-methyl-3-oxo-undecanoyl-ACP + acyl carrier protein + CO2  (cytosol)
   Genes: A1Y7_RS16440 and A1Y7_RS16460

90. 10-methyl-3-oxo-undecanoyl-ACPNADP+ oxidoreductase, EC 1.1.1.100
   10-methyl-3-oxo-undecanoyl-ACP + H+ + NADPH <-> 10-methyl-3-hydroxy-undecanoyl-ACP + NADP+  (cytosol)
   Genes: A1Y7_RS16450 or A1Y7_RS23085

91. beta-ketoacyl-ACP synthase, EC 2.3.1.41
   Acetyl-ACP + H+ + Malonyl-[acyl-carrier protein] -> acyl carrier protein + Acetoacetyl-ACP + CO2  (cytosol)
   Genes: (A1Y7_RS16440 and A1Y7_RS16460) or A1Y7_RS09905

92. 3-oxoacyl-[acyl-carrier-protein] reductase (n-C4:0), EC 1.1.1.100
   Acetoacetyl-ACP + H+ + NADPH <-> (3R)-3-Hydroxyacyl-[acyl-carrier protein] + NADP+  (cytosol)
   Genes: A1Y7_RS23085 or A1Y7_RS16450

93. 3-hydroxyacyl-[acyl-carrier-protein] dehydratase (n-C4:0), EC 4.2.1.59
   (3R)-3-Hydroxyacyl-[acyl-carrier protein] -> But-2-enoyl-[acyl-carrier protein] + H2O  (cytosol)

94. enoyl-[acyl-carrier-protein] reductase (NADH) (n-C4:0), EC 1.3.1.9
   But-2-enoyl-[acyl-carrier protein] + H+ + NADH -> Butyryl-ACP (n-C4:0ACP) + NAD+  (cytosol)
   Genes: A1Y7_RS15265

95. 12-methyl-trans-tridec-2-enoyl-ACPNAD+ oxidoreductase (A-specific), EC 1.3.1.9
   12-methyl-trans-tridec-2-enoyl-ACP + H+ + NADH -> 12-methyl-tridecanoyl-ACP + NAD+  (cytosol)
   Genes: A1Y7_RS15265

96. 14-methyl-trans-pentadec-2-enoyl-ACPNAD+ oxidoreductase (A-specific), EC 1.3.1.9
   14-methyl-trans-pentadec-2-enoyl-ACP + H+ + NADH -> 14-methyl-pentadecanoyl-ACP + NAD+  (cytosol)
   Genes: A1Y7_RS15265

97. 4-methyl-trans-pent-2-enoyl-ACPNAD+ oxidoreductase (A-specific), EC 1.3.1.9
   4-methyl-trans-pent-2-enoyl-ACP + H+ + NADH -> 4-methyl-pentanoyl-ACP + NAD+  (cytosol)
   Genes: A1Y7_RS15265

98. 6-methyl-trans-hept-2-enoyl-ACPNAD+ oxidoreductase (A-specific), EC 1.3.1.9
   6-methyl-trans-hept-2-enoyl-ACP + H+ + NADH -> 6-methyl-heptanoyl-ACP + NAD+  (cytosol)
   Genes: A1Y7_RS15265

99. 8-methyl-trans-non-2-enoyl-ACPNAD+ oxidoreductase (A-specific), EC 1.3.1.9
   8-methyl-trans-non-2-enoyl-ACP + H+ + NADH -> 8-methyl-nonanoyl-ACP + NAD+  (cytosol)
   Genes: A1Y7_RS15265

100. 3-hydroxyacyl-CoA dehydratase (3-hydroxyisobutyryl-CoA), EC 4.2.1.17
   2-Methylprop-2-enoyl-CoA + H2O -> (S)-3-Hydroxyisobutyryl-CoA  (cytosol)
   Genes: A1Y7_RS09820 or A1Y7_RS02335

101. 3-hydroxyacyl-CoA ((R)-3-hydroxybutanoyl-CoA), EC 4.2.1.55
   (R)-3-hydroxybutanoyl-CoA(4-) <-> crotonoyl-CoA(4-) + H2O  (cytosol)
   Genes: A1Y7_RS23095

102. 3-hydroxyacyl-CoA dehydratase (3-hydroxybutanoyl-CoA), EC 4.2.1.17
   (S)-3-hydroxybutanoyl-CoA(4-) <-> crotonoyl-CoA(4-) + H2O  (cytosol)
   Genes: A1Y7_RS09820 or A1Y7_RS02335

103. 2-Methylprop-2-enoyl-CoA (2-Methylbut-2-enoyl-CoA), EC 4.2.1.17
   2-methylcrotonoyl-CoA(4-) + H2O <-> (2S,3S)-3-hydroxy-2-methylbutanoyl-CoA(4-)  (cytosol)
   Genes: A1Y7_RS02335 or A1Y7_RS09820

104. 3-hydroxyacyl-CoA dehydrogenase (2-Methylacetoacetyl-CoA), EC 1.1.1.35
   (2S,3S)-3-hydroxy-2-methylbutanoyl-CoA(4-) + NAD+ <-> 2-methylacetoacetyl-CoA(4-) + H+ + NADH  (cytosol)
   Genes: ((A1Y7_RS02335 or A1Y7_RS09820) and unknown gene) or (A1Y7_RS02335 or A1Y7_RS09820)

105. Fatty-Acid- Coenzyme A Ligase (Tetradecanoate), EC 6.2.1.3
   ATP + CoA + tetradecanoate (n-C14:0) -> AMP + Diphosphate + Tetradecanoyl-CoA (n-C14:0CoA)  (cytosol)
   Genes: WP_001295492.1 or A1Y7_RS12435

106. C160 Fatty Acid Activation, EC 6.2.1.3
   ATP + CoA + Hexadecanoate (n-C16:0) -> AMP + Palmitoyl-CoA (n-C16:0CoA) + Diphosphate  (cytosol)
   Genes: A1Y7_RS12435 or WP_001295492.1

107. Fatty-Acid- Coenzyme A Ligase (Hexadecenoate)
   ATP + CoA + Hexadecenoate (n-C16:1) <-> AMP + Hexadecenoyl-CoA (n-C16:1CoA) + Diphosphate  (cytosol)
   Genes: A1Y7_RS12435 or WP_001295492.1

108. C180 Fatty Acid Activation, EC 6.2.1.3
   ATP + CoA + octadecanoate (n-C18:0) -> AMP + Diphosphate + Stearoyl-CoA (n-C18:0CoA)  (cytosol)
   Genes: A1Y7_RS12435 or WP_001295492.1

109. C181 Fatty Acid Activation, EC 6.2.1.3
   ATP + CoA + octadecenoate (n-C18:1) -> AMP + Octadecenoyl-CoA (n-C18:1CoA) + Diphosphate  (cytosol)
   Genes: WP_001295492.1 or A1Y7_RS12435

110. fatty-acid--CoA ligase (ANTEISO15), EC 6.2.1.3
   ATP + CoA + Fatty acid (Anteiso-C15:0) <-> fa4coa,Anteiso-C15:0 CoA Anteisopentadecanoyl-CoA + AMP + Diphosphate  (cytosol)
   Genes: A1Y7_RS12435 or WP_001295492.1

111. fatty-acid--CoA ligase (ANTEISO17), EC 6.2.1.3
   ATP + CoA + Fatty acid (Anteiso-C17:0) <-> fa12coa,Anteiso-C17:0 CoA Anteisoheptadecanoyl-CoA + AMP + Diphosphate  (cytosol)
   Genes: A1Y7_RS12435 or WP_001295492.1

112. fatty-acid--CoA ligase (ISO14), EC 6.2.1.3
   ATP + CoA + Fatty acid (Iso-C14:0) <-> AMP + fa1coa,Iso-C14:0 CoA Isotetradecanoyl-CoA + Diphosphate  (cytosol)
   Genes: A1Y7_RS12435 or WP_001295492.1

113. fatty-acid--CoA ligase (ISO15), EC 6.2.1.3
   ATP + CoA + Fatty acid (Iso-C15:0) <-> AMP + fa3coa,Iso-C15:0 CoA Isopentadecanoyl-CoA + Diphosphate  (cytosol)
   Genes: WP_001295492.1 or A1Y7_RS12435

114. fatty-acid--CoA ligase (ISO16), EC 6.2.1.3
   ATP + CoA + Fatty acid (iso-C16:0) <-> AMP + fa6coa,Iso-C16:0 CoA Isohexadecanoyl-CoA + Diphosphate  (cytosol)
   Genes: A1Y7_RS12435 or WP_001295492.1

115. fatty-acid--CoA ligase (ISO17), EC 6.2.1.3
   ATP + CoA + Fatty acid (Iso-C17:0) <-> AMP + fa11coa, Iso-C17:0 CoA Isoheptadecanoyl-CoA + Diphosphate  (cytosol)
   Genes: WP_001295492.1 or A1Y7_RS12435

116. 3-hydroxyacyl-CoA dehydrogenase (acetoacetyl-CoA), EC 1.1.1.35
   Acetoacetyl-CoA + H+ + NADH <-> (S)-3-hydroxybutanoyl-CoA(4-) + NAD+  (cytosol)
   Genes: ((A1Y7_RS02335 or A1Y7_RS09820) and unknown gene) or (A1Y7_RS02335 or A1Y7_RS09820)

117. 3-hydroxyacyl-CoA dehydrogenase (3-oxohexanoyl-CoA), EC 1.1.1.35
   3-Oxohexanoyl-CoA + H+ + NADH <-> (S)-3-Hydroxyhexanoyl-CoA + NAD+  (cytosol)
   Genes: ((A1Y7_RS02335 or A1Y7_RS09820) and unknown gene) or (A1Y7_RS09820 or A1Y7_RS02335)

118. 3-hydroxyacyl-CoA dehydrogenase (3-oxooctanoyl-CoA), EC 1.1.1.35
   3-Oxooctanoyl-CoA + H+ + NADH <-> (S)-3-Hydroxyoctanoyl-CoA + NAD+  (cytosol)
   Genes: ((A1Y7_RS09820 or A1Y7_RS02335) and unknown gene) or (A1Y7_RS02335 or A1Y7_RS09820)

119. 3-hydroxyacyl-CoA dehydratase (3-hydroxyoctanoyl-CoA), EC 4.2.1.17
   (S)-3-Hydroxyoctanoyl-CoA <-> H2O + trans-Oct-2-enoyl-CoA  (cytosol)
   Genes: A1Y7_RS02335 or A1Y7_RS09820

120. 3-hydroxyacyl-CoA dehydrogenase (3-oxodecanoyl-CoA), EC 1.1.1.35
   3-Oxodecanoyl-CoA + H+ + NADH <-> (S)-3-Hydroxydecanoyl-CoA + NAD+  (cytosol)
   Genes: (unknown gene and (A1Y7_RS02335 or A1Y7_RS09820)) or (A1Y7_RS09820 or A1Y7_RS02335)

121. 3-hydroxyacyl-CoA dehydratase (3-hydroxydecanoyl-CoA), EC 4.2.1.17
   (S)-3-Hydroxydecanoyl-CoA <-> trans-Dec-2-enoyl-CoA + H2O  (cytosol)
   Genes: A1Y7_RS09820 or A1Y7_RS02335

122. 3-hydroxyacyl-CoA dehydrogenase (3-oxododecanoyl-CoA), EC 1.1.1.35
   3-Oxododecanoyl-CoA + H+ + NADH <-> (S)-3-Hydroxydodecanoyl-CoA + NAD+  (cytosol)
   Genes: ((A1Y7_RS09820 or A1Y7_RS02335) and unknown gene) or (A1Y7_RS02335 or A1Y7_RS09820)

123. 3-hydroxyacyl-CoA dehydratase (3-hydroxydodecanoyl-CoA), EC 4.2.1.17
   (S)-3-Hydroxydodecanoyl-CoA <-> trans-Dodec-2-enoyl-CoA + H2O  (cytosol)
   Genes: A1Y7_RS02335 or A1Y7_RS09820

124. 3-hydroxyacyl-CoA dehydrogenase (3-oxotetradecanoyl-CoA), EC 1.1.1.35
   3-Oxotetradecanoyl-CoA + H+ + NADH <-> (S)-3-Hydroxytetradecanoyl-CoA + NAD+  (cytosol)
   Genes: (unknown gene and (A1Y7_RS09820 or A1Y7_RS02335)) or (A1Y7_RS02335 or A1Y7_RS09820)

125. 3-hydroxyacyl-CoA dehydratase (3-hydroxytetradecanoyl-CoA), EC 4.2.1.17
   (S)-3-Hydroxytetradecanoyl-CoA <-> H2O + trans-Tetradec-2-enoyl-CoA  (cytosol)
   Genes: A1Y7_RS09820 or A1Y7_RS02335

126. 3-hydroxyacyl-CoA dehydrogenase (3-oxohexadecanoyl-CoA), EC 1.1.1.35
   3-oxopalmitoyl-CoA(4-) + H+ + NADH <-> (S)-3-Hydroxyhexadecanoyl-CoA + NAD+  (cytosol)
   Genes: ((A1Y7_RS09820 or A1Y7_RS02335) and unknown gene) or (A1Y7_RS02335 or A1Y7_RS09820)

127. 3-hydroxyacyl-CoA dehydratase (3-hydroxyhexadecanoyl-CoA), EC 4.2.1.17
   (S)-3-Hydroxyhexadecanoyl-CoA <-> H2O + trans-Hexadec-2-enoyl-CoA  (cytosol)
   Genes: A1Y7_RS02335 or A1Y7_RS09820

128. 3-hydroxyadipyl-CoA dehydrogenase (NADH), EC 1.1.1.35
   (3S)-3-Hydroxyadipyl-CoA + NAD+ -> H+ + NADH + 3-Oxoadipyl-CoA  (cytosol)
   Genes: ((A1Y7_RS09820 or A1Y7_RS02335) and unknown gene) or (A1Y7_RS09820 or A1Y7_RS02335)

129. Palmitoyl Coenzyme A Hydrolase
   docosanoylcoa + H2O <-> CoA + Behenic acid + H+  (cytosol)
   Genes: A1Y7_RS20030 or A1Y7_RS10745

130. Palmitoyl Coenzyme A Hydrolase, EC 3.1.2.2
   H2O + tetracosanoyl-CoA (n-C24:0CoA) <-> CoA + H+ + lignocerate  (cytosol)
   Genes: A1Y7_RS20030 or A1Y7_RS10745

131. RE3237
   H2O + nervonyl coenzyme A <-> CoA + H+ + nervonate  (cytosol)
   Genes: A1Y7_RS20030 or A1Y7_RS10745

132. RE3238
   11-cis-eicosenoyl-CoA + H2O <-> Eicosenoic acid + CoA + H+  (cytosol)
   Genes: A1Y7_RS10745 or A1Y7_RS20030

133. RE3239
   cis-13-docosenoyl-CoA + H2O <-> CoA + docosenoic acid (C22:1) + H+  (cytosol)
   Genes: A1Y7_RS20030 or A1Y7_RS10745

Genes: A1Y7_RS16450, A1Y7_RS23085, A1Y7_RS16460, A1Y7_RS16440, A1Y7_RS09905, A1Y7_RS15265, A1Y7_RS09820, A1Y7_RS02335, A1Y7_RS23095, WP_001295492.1, A1Y7_RS12435, A1Y7_RS20030, A1Y7_RS10745